Taurine and hypotaurine metabolism in Lacticaseibacillus casei DSM 20011 = JCM 1134 = ATCC 393
Subsystem of Lactobacillus casei subsp. casei ATCC 393 (Tjmoutinho/Lactobacillus), a genome-scale metabolic model of Lacticaseibacillus casei DSM 20011 = JCM 1134 = ATCC 393. It holds 3 reactions and 4 genes.
The model file names no subsystems; reactions are grouped by the subsystem or pathway that their identifiers have in BiGG, VMH, KEGG or MetaCyc, so a group may be only a fragment of its pathway.

reaction | equation | compartment | EC | gene rule | PMID
ATP:acetate phosphotransferase | ATP + Acetate ⇌ ADP + Acetylphosphate | cytosol | 2.7.2.1, 2.7.2.15 | 219334_._4_._peg_._105 or 219334_._4_._peg_._2021 | -
acetyl-CoA:phosphate acetyltransferase | Phosphate + Acetyl-CoA ⇌ CoA + Acetylphosphate | cytosol | 2.3.1.8 | 219334_._4_._peg_._903 | -
L-arginine:taurine amidinotransferase | L-Arginine + Taurine ⇌ Ornithine + Taurocyamine | cytosol | 2.1.4.1 | 219334_._4_._peg_._1621 | -